# Terpenoid backbone biosynthesis - Streptococcus pneumoniae A026 (serotype 19F)
KEGG pathway spnn00900
Organism: Streptococcus pneumoniae A026 (serotype 19F) (Prokaryotes > Bacteria > Bacilli > Streptococcus)
The steps and any description are KEGG's general ones. This genome's genes are matched to them by orthology.
Class: Metabolism > Metabolism of terpenoids and polyketides

[C10-C20 isoprenoid biosynthesis, bacteria (module M00364, complete in this genome)]
Step 1: Dimethylallyl diphosphate + Isopentenyl diphosphate => Geranyl diphosphate. Dimethylallyl diphosphate + Isopentenyl diphosphate <=> Diphosphate + Geranyl diphosphate (R01658, EC 2.5.1.1). Catalysed by geranylgeranyl diphosphate synthase, type II: T308_04740.
Step 2: Geranyl diphosphate + Isopentenyl diphosphate => trans,trans-Farnesyl diphosphate. Geranyl diphosphate + Isopentenyl diphosphate <=> Diphosphate + trans,trans-Farnesyl diphosphate (R02003, EC 2.5.1.10). Catalysed by geranylgeranyl diphosphate synthase, type II: T308_04740.
Step 3: trans,trans-Farnesyl diphosphate + Isopentenyl diphosphate => Geranylgeranyl diphosphate. trans,trans-Farnesyl diphosphate + Isopentenyl diphosphate <=> Diphosphate + Geranylgeranyl diphosphate (R02061, EC 2.5.1.29). Catalysed by geranylgeranyl diphosphate synthase, type II: T308_04740.

[C5 isoprenoid biosynthesis, mevalonate pathway (module M00095, partly present)]
Step 1: Acetyl-CoA <=> Acetoacetyl-CoA. Reaction R00238. No gene is listed for this step.
Step 2: Acetoacetyl-CoA + Acetyl-CoA => (S)-3-Hydroxy-3-methylglutaryl-CoA. (S)-3-Hydroxy-3-methylglutaryl-CoA + CoA <=> Acetyl-CoA + H2O + Acetoacetyl-CoA (R01978, EC 2.3.3.10). Catalysed by hydroxymethylglutaryl-CoA synthase: T308_07885.
Step 3: (S)-3-Hydroxy-3-methylglutaryl-CoA => (R)-Mevalonate. Reaction R02082. No gene is listed for this step.
Step 4: (R)-Mevalonate => (R)-5-Phosphomevalonate. ATP + (R)-Mevalonate <=> ADP + (R)-5-Phosphomevalonate (R02245, EC 2.7.1.36). Catalysed by mevalonate kinase: T308_01895.
Step 5: (R)-5-Phosphomevalonate => (R)-5-Diphosphomevalonate. ATP + (R)-5-Phosphomevalonate <=> ADP + (R)-5-Diphosphomevalonate (R03245, EC 2.7.4.2). Catalysed by phosphomevalonate kinase: T308_01905.
Step 6: (R)-5-Diphosphomevalonate => Isopentenyl diphosphate. ATP + (R)-5-Diphosphomevalonate <=> ADP + Orthophosphate + Isopentenyl diphosphate + CO2 (R01121, EC 4.1.1.33). Catalysed by diphosphomevalonate decarboxylase: T308_01900.
Step 7: Isopentenyl diphosphate <=> Dimethylallyl diphosphate (R01123, EC 5.3.3.2). Catalysed by isopentenyl-diphosphate Delta-isomerase: T308_01910.

[Further reactions]
(S)-3-Hydroxy-3-methylglutaryl-CoA <=> (R)-Mevalonate. (R)-Mevalonate + CoA + 2 NAD+ <=> (S)-3-Hydroxy-3-methylglutaryl-CoA + 2 NADH + 2 H+ (R02081, EC 1.1.1.88). Catalysed by hydroxymethylglutaryl-CoA reductase: T308_07880.
trans,trans-Farnesyl diphosphate => di-trans,poly-cis-Undecaprenyl diphosphate. trans,trans-Farnesyl diphosphate + 8 Isopentenyl diphosphate <=> di-trans,poly-cis-Undecaprenyl diphosphate + 8 Diphosphate (R06447, EC 2.5.1.31). Catalysed by undecaprenyl diphosphate synthase: T308_01275.

[Modules complete in this genome]
C10-C20 isoprenoid biosynthesis, bacteria (M00364)
